# Triacylglycerol Degradation TG(20:1(11Z)/20:1(11Z)/18:1(9Z)) (SMP0013715, PW014579)

Organism: Arabidopsis thaliana
Category: Metabolite Pathway / Metabolic

## Summary
In higher plants, the primary seed storage reserve is triacylglycerol rather than carbohydrates. Thus, triacylglycerol degradation is an important pathway from which plants obtain energy for growth. First, triacylglycerol lipase, an enzyme localized to the oil body (storage vacuole) membrane, catalyzes the conversion of a triglyceride into a 1,2-diglyceride. Second, the predicted enzyme diglyceride lipase (coloured orange in the image) is theorized to catalyze the conversion of a 1,2-diglyceride iinto a 2-acylglycerol. Third, a 2-acylglycerol is spontaneously converted into a 1-monoglyceride. Fourth, acylhydrolase catalyzes the conversion of a 1-monoglyceride into glycerol. Fifth, glycerol kinase catalyzes the conversion of glycerol into glycerol 3-phosphate. Sixth, glycerol-3-phosphate dehydrogenase (coloured dark green in the image), localized to the mitochondrial inner membrane, catalyzes the conversion of glycerol 3-phosphate into glycerone phosphate.

## Steps
1. Water + TG(20:1(11Z)/20:1(11Z)/18:1(9Z)) => Oleic acid + Hydrogen Ion + DG(20:1(11Z)/20:1(11Z)/0:0); enzyme: triacylglycerol lipase (SDP1); EC 3.1.1.3
2. Water + DG(20:1(11Z)/20:1(11Z)/0:0) => Hydrogen Ion + 11Z-Eicosenoic acid + MG(0:0/20:1(11Z)/0:0); enzyme: diglyceride lipase (?); EC 3.1.1.34/3.1.1.79
3. MG(0:0/20:1(11Z)/0:0) => MG(20:1(11Z)/0:0/0:0); spontaneous
4. Water + MG(20:1(11Z)/0:0/0:0) => Glycerol + Hydrogen Ion + 11Z-Eicosenoic acid; enzyme: acylhydrolase (DSEL); EC 3.1.1.23
5. Glycerol + Adenosine triphosphate <=> Adenosine diphosphate + Hydrogen Ion + Glycerol 3-phosphate; enzyme: glycerol kinase (NHO1); EC 2.7.1.30
6. Transport: Glycerol 3-phosphate [Cytosol] => Glycerol 3-phosphate [Mitochondrial Inner Membrane]; transporter: glycerol 3-phosphate transporter (?)
7. Glycerol 3-phosphate + an electron-transfer quinone => Glycerone phosphate + electron-transfer quinol; enzyme: glycerol-3-phosphate dehydrogenase (SDP6); EC 1.1.5.3

## Linked pathways
diacylglycerol and triacylglycerol biosynthesis via TG(20:1(11Z)/20:1(11Z)/18:1(9Z))

## Proteins
glycerol kinase (NHO1, Q9M8L4); acylhydrolase (DSEL, O49523); glycerol 3-phosphate transporter (?, Z0Z000); glycerol-3-phosphate dehydrogenase (SDP6, Q9SS48); diglyceride lipase (?, Z0Z000); triacylglycerol lipase (SDP1, Q9LZA6)

## Metabolites
11Z-Eicosenoic acid; Adenosine diphosphate; Adenosine triphosphate; DG(20:1(11Z)/20:1(11Z)/0:0); Glycerol; Glycerol 3-phosphate; Glycerone phosphate; Hydrogen Ion; MG(0:0/20:1(11Z)/0:0); MG(20:1(11Z)/0:0/0:0); Oleic acid; TG(20:1(11Z)/20:1(11Z)/18:1(9Z)); Water; an electron-transfer quinone; electron-transfer quinol

## References
PMID 22303259, PMID 21477884, PMID 14756771, PMID 12586344, PMID 11130712, PMID 27862469, PMID 11130713